One subsystem of Model Exported from COBRA Toolbox (emilpaulitz/PCM), a genome-scale metabolic model of an organism or community that the file does not name: 11 reactions and 4 genes.

reaction | equation | compartment | EC | gene rule | PMID
chorismate hydroxymutase | 2 H+, proton + Chorismate + 2.85024 prot_Q9M9V6 → Isochorismate | chloroplast | 5.4.4.2 | At1g18870 | -
chorismate hydroxymutase (reversible) | Isochorismate + 9.62747 prot_Q9M9V6 → 2 H+, proton + Chorismate | chloroplast | 5.4.4.2 | At1g18870 | -
chorismate hydroxymutase | 2 H+, proton + Chorismate + 2.85887 prot_Q9S7H8 → Isochorismate | chloroplast | 5.4.4.2 | At1g74710 | -
chorismate hydroxymutase (reversible) | Isochorismate + 9.65664 prot_Q9S7H8 → 2 H+, proton + Chorismate | chloroplast | 5.4.4.2 | At1g74710 | -
O-succinylbenzoate:CoA ligase (AMP-forming) | Adenosine 5-triphosphate + 3 H+, proton + 2-Succinylbenzoate + Coenzyme A + 6.56457 prot_Q8VYJ1 → Adenosine 5-monophosphate + Diphosphate, Pyrophosphate + 2-Succinylbenzoyl-CoA | chloroplast | 6.2.1.26 | At1g30520 | -
4-(2-carboxyphenyl)-4-oxobutanoyl-CoA dehydratase (cyclizing) | 2-Succinylbenzoyl-CoA + 0.448082 prot_standard → H2O, water + 1,4-Dihydroxy-2-naphthoyl-CoA | chloroplast | 4.1.3.36 | - | -
1,4-dihydroxy-2-naphthoyl-CoA hydrolase | H2O, water + 1,4-Dihydroxy-2-naphthoyl-CoA + 0.448082 prot_standard → 4 H+, proton + 1,4-Dihydroxy-2-naphthoate + Coenzyme A | chloroplast | 3.1.2.28 | - | -
1,4-dihydroxy-2-naphthoyl-CoA hydrolase (reversible) | 4 H+, proton + 1,4-Dihydroxy-2-naphthoate + Coenzyme A + 0.448082 prot_standard → H2O, water + 1,4-Dihydroxy-2-naphthoyl-CoA | chloroplast | 3.1.2.28 | - | -
2-succinyl-5-enolpyruvyl-6-hydroxy-3-cyclohexene-1-carboxylate synthase | alpha-Ketoglutarate, 2-Oxoglutarate + 2 H+, proton + Isochorismate + 1056.57 prot_Q15KI9 → 2-Succinyl-5-enolpyruvyl-6-hydroxy-3-cyclohexene-1-carboxylate + CO2, carbon dioxide | chloroplast | 2.2.1.9 | At1g68890/At1g68900 | -
2-succinyl-6-hydroxy-2,4-cyclohexadiene-1-carboxylate synthase | 2-Succinyl-5-enolpyruvyl-6-hydroxy-3-cyclohexene-1-carboxylate + 0.316337 prot_Q15KI9 → Pyruvate + H+, proton + (1R,6R)-6-Hydroxy-2-succinylcyclohexa-2,4-diene-1-carboxylate | chloroplast | 4.2.99.20 | At1g68890/At1g68900 | -
(1R,6R)-6-hydroxy-2-succinylcyclohexa-2,4-diene-1-carboxylate hydrolyase (2-succinylbenzoate-forming) | (1R,6R)-6-Hydroxy-2-succinylcyclohexa-2,4-diene-1-carboxylate + 0.433019 prot_Q15KI9 → H2O, water + 2-Succinylbenzoate | chloroplast | 4.2.1.113 | At1g68890/At1g68900 | -

Subsystem: MetaCyc:2-carboxy-1,4-naphthoquinol biosynthesis